Model Exported from COBRA Toolbox (emilpaulitz/PCM): MetaCyc:pyrimidine ribonucleotides interconversion
Organism: Arabidopsis thaliana
4 reactions and 3 genes.

reaction | equation | compartment | EC | gene rule | PMID
R00158: ATP:UMP phosphotransferase | Adenosine 5-triphosphate + Uridine 5-phosphate <-> Adenosine 5-diphosphate + Uridine diphosphate | chloroplast | 2.7.4.14, 2.7.4.22 | AT3G18680 [At3g18680] | -
R00512: ATP:CMP phosphotransferase | Adenosine 5-triphosphate + Cytidine 5-monophosphate <-> Adenosine 5-diphosphate + CDP | chloroplast | 2.7.4.14, 2.7.4.25 | A0A699GDF5 | -
R00570: ATP:CDP phosphotransferase | Adenosine 5-triphosphate + CDP -> Adenosine 5-diphosphate + Cytidine triphosphate | chloroplast | 2.7.4.6 | LOC100283790 | -
R00156: ATP:UDP phosphotransferase | Adenosine 5-triphosphate + Uridine diphosphate -> Adenosine 5-diphosphate + Uridine triphosphate | chloroplast | 2.7.4.6 | LOC100283790 | -

Genes: LOC100283790, AT3G18680, A0A699GDF5